91892.16 (emmamglass/PATHGENN): Pentose and glucuronate interconversions
Organism: Legionella pneumophila subsp. fraseri
5 reactions and 4 genes.
The model file names no subsystems; reactions are grouped by the subsystem or pathway that their identifiers have in BiGG, VMH, KEGG or MetaCyc, so a group may be only a fragment of its pathway.
The model names genes by KEGG entries, such as ppsc:EHS13_09180. These are probably homologs, not this organism's own genes.

1. D-xylose:NADP+ 1-oxidoreductase, EC 1.1.1.179
   beta-D-Xylose + NADP <-> D-Xylonolactone + NADPH + H+  (cytosol)
   Genes: ppsc:EHS13_09180

2. D-xylose:NAD+ 1-oxidoreductase, EC 1.1.1.121
   NAD + beta-D-Xylose <-> NADH + H+ + D-Xylonolactone  (cytosol)
   Genes: ppsc:EHS13_09180

3. 2,3-cis-polyol(DPN) dehydrogenase (C3-5), EC 1.1.1.9
   Xylitol + NAD <-> D-Lyxulose + NADH + H+  (cytosol)
   Genes: abao:BEQ56_06825

4. 2,5-dioxopentanoate:NADP+ 5-oxidoreductase, EC 1.2.1.26, 1.2.1.3
   2,5-Dioxopentanoate + H2O + NADP <-> NADPH + 2-Oxoglutarate + 2 H+  (cytosol)
   Genes: bxe:Bxe_A0172 or lpf:lpl1304

5. UTP:alpha-D-glucose-1-phosphate uridylyltransferase, EC 2.7.7.9
   UTP + Glucose-1-phosphate <-> PPi + UDP-glucose  (cytosol)

Genes: ppsc:EHS13_09180, abao:BEQ56_06825, bxe:Bxe_A0172, lpf:lpl1304